Methionine Metabolism in Homo sapiens
Subsystem of V (opencobra/cobratoolbox), a genome-scale metabolic model of Homo sapiens. It holds 4 reactions and 7 genes.

1. adenosylhomocysteinase
   S-Adenosyl-L-homocysteine + H2O <-> Adenosine + L-Homocysteine  (cytosol)
   Genes: (AHCY) or (AHCYL1) or (AHCYL1)

2. cystathionine beta-synthase, EC 4.2.1.22
   L-Homocysteine + L-Serine -> L-Cystathionine + H2O  (cytosol)
   Genes: CBS

3. methionine synthase, EC 2.1.1.13
   5-Methyltetrahydrofolate + L-Homocysteine -> H+ + L-Methionine + 5,6,7,8-Tetrahydrofolate  (cytosol)
   Genes: MTR

4. methionine adenosyltransferase, EC 2.5.1.6
   ATP + H2O + L-Methionine -> S-Adenosyl-L-methionine + Phosphate + Diphosphate  (cytosol)
   Genes: (MAT1A) or (MAT2B and MAT2A) or (MAT2B and MAT2A)